Lipoic acid metabolism - Salmonella enterica subsp. enterica serovar Heidelberg SL476
KEGG pathway seh00785
Organism: Salmonella enterica subsp. enterica serovar Heidelberg SL476 (Prokaryotes > Bacteria > Enterobacteria > Salmonella)
Derived from the reference map by orthology, which does not show that the pathway is active here.
Class: Metabolism > Metabolism of cofactors and vitamins

Pyruvate oxidation, pyruvate => acetyl-CoA (module M00307, complete in this genome):
1. Pyruvate + Thiamin diphosphate => 2-(alpha-Hydroxyethyl)thiamine diphosphate. Pyruvate + Thiamin diphosphate <=> 2-(alpha-Hydroxyethyl)thiamine diphosphate + CO2 (R00014, EC 1.2.4.1). Catalysed by pyruvate dehydrogenase E1 component: aceE (SeHA_C0166).
2. 2-(alpha-Hydroxyethyl)thiamine diphosphate + Enzyme N6-(lipoyl)lysine <=> [Dihydrolipoyllysine-residue acetyltransferase] S-acetyldihydrolipoyllysine + Thiamin diphosphate (R03270, EC 1.2.4.1). Catalysed by pyruvate dehydrogenase E1 component: aceE.
3. [Dihydrolipoyllysine-residue acetyltransferase] S-acetyldihydrolipoyllysine => Acetyl-CoA + Enzyme N6-(dihydrolipoyl)lysine. Acetyl-CoA + Enzyme N6-(dihydrolipoyl)lysine <=> CoA + [Dihydrolipoyllysine-residue acetyltransferase] S-acetyldihydrolipoyllysine (R02569, EC 2.3.1.12). Catalysed by pyruvate dehydrogenase E2 component (dihydrolipoyllysine-residue acetyltransferase): aceF (SeHA_C0167).
- Alternative to steps 1-3: Pyruvate => Acetyl-CoA. Pyruvate + CoA + NAD+ <=> Acetyl-CoA + CO2 + NADH + H+ (R00209, EC 1.2.1.104). Catalysed by pyruvate dehydrogenase E1 component: aceE; dihydrolipoyl dehydrogenase: lpdA (SeHA_C0168); pyruvate dehydrogenase E2 component (dihydrolipoyllysine-residue acetyltransferase): aceF. Alternatively: 2 Reduced ferredoxin + Acetyl-CoA + CO2 + 2 H+ <=> 2 Oxidized ferredoxin + Pyruvate + CoA (R01196, EC 1.2.7.1). Catalysed by pyruvate-ferredoxin/flavodoxin oxidoreductase: nifJ (SeHA_C1831). Alternatively: Pyruvate + CoA + Oxidized flavodoxin <=> Acetyl-CoA + CO2 + Reduced flavodoxin (R10866, EC 1.2.8.1). Catalysed by pyruvate-ferredoxin/flavodoxin oxidoreductase: nifJ.
4. Enzyme N6-(dihydrolipoyl)lysine <=> Enzyme N6-(lipoyl)lysine. Enzyme N6-(dihydrolipoyl)lysine + NAD+ <=> Enzyme N6-(lipoyl)lysine + NADH + H+ (R07618, EC 1.8.1.4). Catalysed by dihydrolipoyl dehydrogenase: lpdA.

Lipoic acid biosynthesis, plants and bacteria, octanoyl-ACP => dihydrolipoyl-E2/H (module M00881, complete in this genome):
1. Octanoyl-[acp] => [Lipoyl-carrier protein E2]-N6-octanoyl-L-lysine. Octanoyl-[acp] + Lipoyl-carrier protein E2 <=> [Lipoyl-carrier protein E2]-N6-octanoyl-L-lysine + Acyl-carrier protein (R12427, EC 2.3.1.181). Catalysed by lipoyl(octanoyl) transferase: lipB (SeHA_C0751).
2. [Lipoyl-carrier protein E2]-N6-octanoyl-L-lysine => Enzyme N6-(dihydrolipoyl)lysine. [Lipoyl-carrier protein E2]-N6-octanoyl-L-lysine + [Fe-S] cluster scaffold protein carrying a [4Fe-4S]2+ cluster + 2 S-Adenosyl-L-methionine + 2 Reduced [2Fe-2S] ferredoxin + 8 H+ <=> Enzyme N6-(dihydrolipoyl)lysine + [Fe-S] cluster scaffold protein + 2 Hydrogen sulfide + 4 Fe2+ + 2 L-Methionine + 2 5'-Deoxyadenosine + 2 Oxidized [2Fe-2S] ferredoxin (R12423, EC 2.8.1.8). Catalysed by lipoyl synthase: lipA (SeHA_C0748).
3. From the substrate of step 1: Octanoyl-[acp] => [Glycine cleavage system H]-N6-octanoyl-L-lysine. Octanoyl-[acp] + Glycine cleavage system H <=> [Glycine cleavage system H]-N6-octanoyl-L-lysine + Acyl-carrier protein (R12428, EC 2.3.1.181). Catalysed by lipoyl(octanoyl) transferase: lipB.
4. [Glycine cleavage system H]-N6-octanoyl-L-lysine => Dihydrolipoylprotein. [Glycine cleavage system H]-N6-octanoyl-L-lysine + [Fe-S] cluster scaffold protein carrying a [4Fe-4S]2+ cluster + 2 S-Adenosyl-L-methionine + 2 Reduced [2Fe-2S] ferredoxin + 8 H+ <=> Dihydrolipoylprotein + [Fe-S] cluster scaffold protein + 2 Hydrogen sulfide + 4 Fe2+ + 2 L-Methionine + 2 5'-Deoxyadenosine + 2 Oxidized [2Fe-2S] ferredoxin (R12424, EC 2.8.1.8). Catalysed by lipoyl synthase: lipA.

Glycine cleavage system (module M00621, complete in this genome):
1. Glycine + Lipoylprotein <=> [Protein]-S8-aminomethyldihydrolipoyllysine + CO2 (R03425, EC 1.4.4.2). Catalysed by glycine cleavage system P protein (glycine dehydrogenase): gcvP (SeHA_C3285).
2. [Protein]-S8-aminomethyldihydrolipoyllysine + Tetrahydrofolate <=> Dihydrolipoylprotein + 5,10-Methylenetetrahydrofolate + Ammonia (R04125, EC 2.1.2.10). Catalysed by glycine cleavage system T protein (aminomethyltransferase): gcvT (SeHA_C3287).
3. Dihydrolipoylprotein <=> Lipoylprotein. Dihydrolipoylprotein + NAD+ <=> Lipoylprotein + NADH + H+ (R03815, EC 1.8.1.4). Catalysed by dihydrolipoyl dehydrogenase: lpdA.
4. From the substrate of step 2: Glycine + Tetrahydrofolate => Ammonia + 5,10-Methylenetetrahydrofolate. Glycine + Tetrahydrofolate + NAD+ <=> 5,10-Methylenetetrahydrofolate + Ammonia + CO2 + NADH + H+ (R01221, EC 1.4.1.27). Catalysed by glycine cleavage system P protein (glycine dehydrogenase): gcvP; dihydrolipoyl dehydrogenase: lpdA; glycine cleavage system T protein (aminomethyltransferase): gcvT; glycine cleavage system H protein: gcvH (SeHA_C3286).

Further reactions:
- 2-Oxoglutarate + Thiamin diphosphate => 3-Carboxy-1-hydroxypropyl-ThPP. 2-Oxoglutarate + Thiamin diphosphate <=> 3-Carboxy-1-hydroxypropyl-ThPP + CO2 (R00621, EC 1.2.4.2). Catalysed by 2-oxoglutarate dehydrogenase E1 component: sucA (SeHA_C0859).
- 3-Carboxy-1-hydroxypropyl-ThPP + Enzyme N6-(lipoyl)lysine <=> [Dihydrolipoyllysine-residue succinyltransferase] S-succinyldihydrolipoyllysine + Thiamin diphosphate (R03316, EC 1.2.4.2). Catalysed by 2-oxoglutarate dehydrogenase E1 component: sucA.
- [Dihydrolipoyllysine-residue succinyltransferase] S-glutaryldihydrolipoyllysine => Enzyme N6-(dihydrolipoyl)lysine + Glutaryl-CoA. Glutaryl-CoA + Enzyme N6-(dihydrolipoyl)lysine <=> CoA + [Dihydrolipoyllysine-residue succinyltransferase] S-glutaryldihydrolipoyllysine (R02571, EC 2.3.1.61). Catalysed by 2-oxoglutarate dehydrogenase E2 component (dihydrolipoamide succinyltransferase): sucB (SeHA_C0860).
- [Dihydrolipoyllysine-residue succinyltransferase] S-succinyldihydrolipoyllysine => Succinyl-CoA + Enzyme N6-(dihydrolipoyl)lysine. Succinyl-CoA + Enzyme N6-(dihydrolipoyl)lysine <=> CoA + [Dihydrolipoyllysine-residue succinyltransferase] S-succinyldihydrolipoyllysine (R02570, EC 2.3.1.61). Catalysed by 2-oxoglutarate dehydrogenase E2 component (dihydrolipoamide succinyltransferase): sucB.
- (R)-Lipoate => Lipoyl-AMP. ATP + (R)-Lipoate <=> Diphosphate + Lipoyl-AMP (R07770, EC 6.3.1.20). Catalysed by lipoate---protein ligase: SeHA_C4985.
- Octanoic acid => [Lipoyl-carrier protein E2]-N6-octanoyl-L-lysine. ATP + Octanoic acid + Lipoyl-carrier protein E2 <=> [Lipoyl-carrier protein E2]-N6-octanoyl-L-lysine + AMP + Diphosphate (R12429, EC 6.3.1.20). Catalysed by lipoate---protein ligase: SeHA_C4985.
- (R)-Lipoate => Lipoylprotein. ATP + (R)-Lipoate + Glycine cleavage system H <=> Lipoylprotein + AMP + Diphosphate (R12433, EC 6.3.1.20). Catalysed by lipoate---protein ligase: SeHA_C4985.
- Dihydrolipoate => Dihydrolipoyl-AMP. ATP + Dihydrolipoate <=> Dihydrolipoyl-AMP + Diphosphate (R12434). Catalysed by lipoate---protein ligase: SeHA_C4985.
- (R)-Lipoate => Enzyme N6-(lipoyl)lysine. ATP + (R)-Lipoate + Lipoyl-carrier protein E2 <=> Enzyme N6-(lipoyl)lysine + AMP + Diphosphate (R12449, EC 6.3.1.20). Catalysed by lipoate---protein ligase: SeHA_C4985.

Modules complete in this genome:
- Glycine cleavage system (M00621)
- Pyruvate oxidation, pyruvate => acetyl-CoA (M00307)
- Lipoic acid biosynthesis, plants and bacteria, octanoyl-ACP => dihydrolipoyl-E2/H (M00881)
